Amino sugar and nucleotide sugar metabolism in Rhizobium leguminosarum bv. trifolii WSM1689
Subsystem of KBase model GCF_000517605.1, a genome-scale metabolic model of Rhizobium leguminosarum bv. trifolii WSM1689. It holds 14 reactions and 34 genes.
The model file names no subsystems; reactions are grouped by the subsystem or pathway that their identifiers have in BiGG, VMH, KEGG or MetaCyc, so a group may be only a fragment of its pathway.

1. CDPglucose 4,6-hydro-lyase, EC 4.2.1.45
   CDP-glucose => H2O + CDP-4-dehydro-6-deoxy-D-glucose  (cytosol)
   Genes: RLEG3_RS22865

2. N-Acetyl-D-glucosamine-6-phosphate amidohydrolase, EC 3.5.1.25
   H2O + N-Acetyl-D-glucosamine 6-phosphate <=> Acetate + D-Glucosamine phosphate  (cytosol)
   Genes: RLEG3_RS20835

3. D-glucosamine-6-phosphate aminohydrolase (ketol isomerizing), EC 3.5.99.6
   H2O + D-Glucosamine phosphate => NH3 + D-fructose-6-phosphate  (cytosol)
   Genes: RLEG3_RS16895 and RLEG3_RS30590 and RLEG3_RS26505 and RLEG3_RS20840

4. D-Glucosamine 1-phosphate 1,6-phosphomutase, EC 5.4.2.10
   D-Glucosamine1-phosphate <=> D-Glucosamine phosphate  (cytosol)
   Genes: RLEG3_RS17805

5. UDP-6-sulfo-6-deoxyglucose sulfohydrolase, EC 3.13.1.1
   UDP-glucose + Sulfite <=> H2O + UDP-6-sulfoquinovose  (cytosol)
   Genes: RLEG3_RS17860

6. UDP-N-acetylmuramate:NADP+ oxidoreductase, EC 1.1.1.158, 1.3.1.98
   NADP + UDP-MurNAc <=> NADPH + H+ + UDP-N-acetylglucosamine enolpyruvate  (cytosol)
   Genes: RLEG3_RS14285

7. Phosphoenolpyruvate:UDP-N-acetyl-D-glucosamine 1-carboxyvinyl-transferase, EC 2.5.1.7
   UDP-N-acetylglucosamine + Phosphoenolpyruvate <=> Phosphate + UDP-N-acetylglucosamine enolpyruvate  (cytosol)
   Genes: RLEG3_RS01230

8. chitobiose N-acetylglucosaminohydrolase, EC 3.2.1.52
   H2O + Chitobiose => 2 N-Acetyl-D-glucosamine  (cytosol)
   Genes: RLEG3_RS19085 and RLEG3_RS27510

9. N-acetyl-D-glucosamine 2-epimerase, EC 2.7.1.59, 5.1.3.8
   N-Acetyl-D-glucosamine <=> N-Acetyl-D-mannosamine  (cytosol)
   Genes: RLEG3_RS14590

10. phosphoenolpyruvate:N-acetyl-D-mannosamine C-(1-carboxyvinyl)transferase (phosphate-hydrolysing, 2-carboxy-2-oxoethyl-forming), EC 2.5.1.56, 4.1.3.19
   H2O + Phosphoenolpyruvate + N-Acetyl-D-mannosamine => Phosphate + Neu5Ac  (cytosol)
   Genes: RLEG3_RS02115

11. ATP:N-acyl-D-mannosamine 6-phosphotransferase, EC 2.7.1.60
   ATP + N-Acetyl-D-mannosamine <=> ADP + H+ + N-Acetylmannosamine 6-phosphate  (cytosol)
   Genes: RLEG3_RS19080

12. Acetyl-CoA:D-glucosamine-1-phosphate N-acetyltransferase, EC 2.3.1.157
   Acetyl-CoA + D-Glucosamine1-phosphate => CoA + H+ + N-Acetyl-D-glucosamine1-phosphate  (cytosol)
   Genes: RLEG3_RS32085 and RLEG3_RS09780

13. UTP:N-acetyl-alpha-D-glucosamine-1-phosphate uridylyltransferase, EC 2.7.7.23
   UTP + N-Acetyl-D-glucosamine1-phosphate <=> PPi + UDP-N-acetylglucosamine  (cytosol)
   Genes: RLEG3_RS32085 and RLEG3_RS09780

14. UDP-N-acetyl-D-glucosamine 4-epimerase, EC 5.1.3.2, 5.1.3.7
   UDP-N-acetylglucosamine <=> UDP-N-acetyl-D-galactosamine  (cytosol)
   Genes: RLEG3_RS07310 and RLEG3_RS18010 and RLEG3_RS30890 and RLEG3_RS02105 and RLEG3_RS00965 and RLEG3_RS08075 and RLEG3_RS02095 and RLEG3_RS21105 and RLEG3_RS32065 and RLEG3_RS21840 and RLEG3_RS17870 and RLEG3_RS17400 and RLEG3_RS01175 and RLEG3_RS30905 and RLEG3_RS25680 and RLEG3_RS14280 and RLEG3_RS17030